One subsystem of SRR9275562.asm1 (Gibbons-Lab/2021_microbiome_course_data), a genome-scale metabolic model of an organism or community that the file does not name: 4 reactions and 5 genes.
The model file names no subsystems; reactions are grouped by the subsystem or pathway that their identifiers have in BiGG, VMH, KEGG or MetaCyc, so a group may be only a fragment of its pathway.

1. Malic enzyme (NADP), EC 1.1.1.40
   L-Malate + NADP+ -> CO2 + NADPH + Pyruvate  (cytosol)
   Genes: k141_67_111

2. Inorganic diphosphatase, EC 3.6.1.1
   H2O + Diphosphate -> H+ + 2 Phosphate  (cytosol)
   Genes: k141_18_20 or k141_42_79 or k141_67_63

3. Inorganic triphosphatase, EC 3.6.1.25
   H2O + Inorganic triphosphate -> H+ + Phosphate + Diphosphate  (cytosol)
   Genes: k141_18_20 or k141_67_63

4. Phosphoenolpyruvate carboxylase, EC 4.1.1.31
   CO2 + H2O + Phosphoenolpyruvate -> H+ + Oxaloacetate + Phosphate  (cytosol)
   Genes: k141_50_47

Subsystem: Anaplerotic Reactions